One subsystem of AGORA2 Staphylococcus aureus subsp aureus CIG1057, a genome-scale metabolic model of Staphylococcus aureus subsp aureus CIG1057, version 2.01: 11 reactions and 12 genes.

1. 3-deoxy-D-arabino-heptulosonate 7-phosphate synthetase, EC 4.1.2.15
   D-Erythrose 4-phosphate + Water + Phosphoenolpyruvate → 2-Dehydro-3-deoxy-D-arabino-heptonate 7-phosphate + hydrogenphosphate  (cytosol)
   Genes: unknown genes and SACIG1057_RS17165

2. 3-dehydroquinate synthase, EC 4.2.3.4
   2-Dehydro-3-deoxy-D-arabino-heptonate 7-phosphate → 3-Dehydroquinate + hydrogenphosphate  (cytosol)
   Genes: SACIG1057_RS15520

3. 3-dehydroquinate dehydratase, irreversible, EC 4.2.1.10
   3-Dehydroquinate → 3-Dehydroshikimate + Water  (cytosol)
   Genes: SACIG1057_RS10995

4. shikimate dehydrogenase, EC 1.1.1.25
   3-Dehydroshikimate + proton + Nicotinamide adenine dinucleotide phosphate - reduced ⇌ Nicotinamide adenine dinucleotide phosphate + Shikimate  (cytosol)
   Genes: SACIG1057_RS16450

5. shikimate kinase, EC 2.7.1.71
   ATP + Shikimate → ADP + proton + Shikimate 5-phosphate  (cytosol)
   Genes: 931432.3.2340_1.peg

6. 3-phosphoshikimate 1-carboxyvinyltransferase, EC 2.5.1.19
   Phosphoenolpyruvate + Shikimate 5-phosphate ⇌ 5-O-(1-Carboxyvinyl)-3-phosphoshikimate + hydrogenphosphate  (cytosol)
   Genes: 931432.3.2202_6.peg

7. chorismate synthase, EC 4.2.3.5
   5-O-(1-Carboxyvinyl)-3-phosphoshikimate → chorismate + hydrogenphosphate  (cytosol)
   Genes: 931432.3.2204.peg

8. chorismate mutase, EC 5.4.99.5
   chorismate → Prephenate  (cytosol)
   Genes: 931432.3.2540_10.peg

9. L-arogenate:2-oxoglutarate aminotransferase, EC 2.6.1.57
   L-Arogenate + Oxaloacetate ⇌ L-aspartate + Prephenate  (cytosol)
   Genes: 931432.3.1225_17.peg or 931432.3.1679_21.peg or 931432.3.641_21.peg

10. prephenate dehydratase, EC 4.2.1.51
   proton + Prephenate → Carbon dioxide + Water + keto-phenylpyruvate  (cytosol)
   Genes: 931432.3.1700_13.peg

11. Phenylalanine Transaminase, EC 2.6.1.1, 2.6.1.42, 2.6.1.5, 2.6.1.57, 2.6.1.58, 2.6.1.9
   2-Oxoglutarate + L-phenylalanine ⇌ L-glutamate + keto-phenylpyruvate  (cytosol)
   Genes: 931432.3.1225_17.peg or 931432.3.1679_21.peg or 931432.3.641_21.peg

Subsystem: Phenylalanine metabolism